# Cardiolipin Biosynthesis CL(18:0/18:1(9Z)/18:1(9Z)/18:1(11Z)) (SMP0078373, PW079389)

Organism: Bos taurus
Category: Metabolite Pathway / Metabolic
Propagated by homology from SMP0028175

## Description
Cardiolipin (CL) is an important component of the inner mitochondrial membrane where it constitutes about 20% of the total lipid composition. It is essential for the optimal function of numerous enzymes that are involved in mitochondrial energy metabolism. (Wikipedia) Cardiolipin biosynthesis occurs mainly in the mitochondria, but there also exists an alternative synthesis route for CDP-diacylglycerol that takes place in the endoplasmic reticulum. This second route may supplement this pathway. All membrane-localized enzymes are coloured dark green in the image. First, dihydroxyacetone phosphate (or glycerone phosphate) from glycolysis is used by the cytosolic enzyme glycerol-3-phosphate dehydrogenase [NAD(+)] to synthesize sn-glycerol 3-phosphate. Second, the mitochondrial outer membrane enzyme glycerol-3-phosphate acyltransferase esterifies an acyl-group to the sn-1 position of sn-glycerol 3-phosphate to form 1-acyl-sn-glycerol 3-phosphate (lysophosphatidic acid or LPA). Third, the enzyme 1-acyl-sn-glycerol-3-phosphate acyltransferase converts LPA into phosphatidic acid (PA or 1,2-diacyl-sn-glycerol 3-phosphate) by esterifying an acyl-group to the sn-2 position of the glycerol backbone. PA is then transferred to the inner mitochondrial membrane to continue cardiolipin synthesis. Fourth, magnesium-dependent phosphatidate cytidylyltransferase catalyzes the conversion of PA into CDP-diacylglycerol. Fifth, CDP-diacylglycerol--glycerol-3-phosphate 3-phosphatidyltransferase synthesizes phosphatidylglycerophosphate (PGP). Sixth, phosphatidylglycerophosphatase and protein-tyrosine phosphatase dephosphorylates PGP to form phosphatidylglycerol (PG). Last, cardiolipin synthase catalyzes the synthesis of cardiolipin by transferring a phosphatidyl group from a second CDP-diacylglycerol to PG. It requires a divalent metal cation cofactor.

## Reactions
1. NADH + Dihydroxyacetone phosphate + Hydrogen Ion => NAD + Glycerol 3-phosphate; catalyst: Glycerol-3-phosphate dehydrogenase [NAD(+)], cytoplasmic (GPD1)
2. Stearoyl-CoA + Glycerol 3-phosphate => Coenzyme A + LPA(18:0/0:0); catalyst: Dihydroxyacetone phosphate acyltransferase (GNPAT)
3. LPA(18:0/0:0) + Oleoyl-CoA => Coenzyme A + PA(18:0/18:1(9Z)); catalyst: 1-acyl-sn-glycerol-3-phosphate acyltransferase delta (AGPAT4)
4. Transport: PA(18:0/18:1(9Z)) [Mitochondrial Outer Membrane] => PA(18:0/18:1(9Z)) [Mitochondrial Inner Membrane]
5. Cytidine triphosphate + PA(18:0/18:1(9Z)) => CDP-DG(18:0/18:1(9Z)) + Pyrophosphate; catalyst: Phosphatidate cytidylyltransferase 2 (CDS2); EC 2.7.7.41
6. CDP-DG(18:0/18:1(9Z)) + Glycerol 3-phosphate => Cytidine monophosphate + PGP(18:0/18:1(9Z)); catalyst: CDP-diacylglycerol--glycerol-3-phosphate 3-phosphatidyltransferase, mitochondrial (PGS1); EC 2.7.8.5
7. Water + PGP(18:0/18:1(9Z)) => PG(18:0/18:1(9Z)) + Phosphate; catalyst: Protein tyrosine phosphatase, mitochondrial 1 (PTPMT1)
8. PG(18:0/18:1(9Z)) + CDP-DG(18:1(9Z)/18:1(11Z)) => Cytidine monophosphate + CL(18:0/18:1(9Z)/18:1(9Z)/18:1(11Z)); catalyst: CRLS1 protein (CRLS1)

## Linked pathways
Glycolysis via Dihydroxyacetone phosphate

## Proteins
Glycerol-3-phosphate dehydrogenase [NAD(+)], cytoplasmic (GPD1, Q5EA88); Phosphatidate cytidylyltransferase 2 (CDS2, A0JNC1); Dihydroxyacetone phosphate acyltransferase (GNPAT, A4IF87); CDP-diacylglycerol--glycerol-3-phosphate 3-phosphatidyltransferase, mitochondrial (PGS1, Q2KJ28); CRLS1 protein (CRLS1, A5PJS7); Protein tyrosine phosphatase, mitochondrial 1 (PTPMT1, Q2NKZ7); 1-acyl-sn-glycerol-3-phosphate acyltransferase delta (AGPAT4, Q5E9R2)

## Metabolites
CDP-DG(18:0/18:1(9Z)); CDP-DG(18:1(9Z)/18:1(11Z)); CL(18:0/18:1(9Z)/18:1(9Z)/18:1(11Z)); Coenzyme A; Cytidine monophosphate; Cytidine triphosphate; Dihydroxyacetone phosphate; Glycerol 3-phosphate; Hydrogen Ion; LPA(18:0/0:0); NAD; NADH; Oleoyl-CoA; PA(18:0/18:1(9Z)); PG(18:0/18:1(9Z)); PGP(18:0/18:1(9Z)); Phosphate; Pyrophosphate; Stearoyl-CoA; Water

## References
PMID 22409430, PMID 16305752, PMID 19393038